Ascorbate and aldarate metabolism in Escherichia coli KTE86
Subsystem of AGORA2 Escherichia coli KTE86, a genome-scale metabolic model of Escherichia coli KTE86, version 2.01. It holds 8 reactions and 13 genes.

- 2-Dehydro-3-deoxy-L-pentonate -> 2,5-Dioxopentanoate + H2O in the cytosol. 2-Dehydro-3-deoxy-L-arabinonate hydro-lyase (EC 4.2.1.43), encoded by WP_000048190.1 or A1W5_RS10085.
- L-ascorbate-6-phosphate + H2O -> 3-keto-L-gulonate-6-phosphate + H+ in the cytosol. L-ascorbate 6-phosphate lactonase (EC 3.1.1.-), encoded by A1W5_RS16205.
- D-Galactarate -> 5-Dehydro-4-deoxy-D-glucarate + H2O in the cytosol. galactarate dehydratase (EC 4.2.1.42), encoded by A1W5_RS04275 or (WP_000699401.1 or A1W5_RS10145 or WP_001226625.1 or A1W5_RS01020).
- 5-Dehydro-4-deoxy-D-glucarate -> 2-Hydroxy-3-oxopropanoate + Pyruvate in the cytosol. 5-dehydro-4-deoxyglucarate aldolase (EC 4.1.2.20), encoded by A1W5_RS04285.
- 2-Hydroxy-3-oxopropanoate + Pyruvate <-> 2-Dehydro-3-deoxy-D-glucarate in the cytosol. 2-dehydro-3-deoxyglucarate aldolase (EC 4.1.2.20), encoded by A1W5_RS04285.
- D-glucarate(2-) -> 5-Dehydro-4-deoxy-D-glucarate + H2O in the cytosol. glucarate dehydratase (EC 4.2.1.40), encoded by WP_000211790.1 or A1W5_RS06635 or WP_000098250.1.
- D-glucarate(2-) -> 2-Dehydro-3-deoxy-D-glucarate + H2O in the cytosol. D-glucarate hydro-lyase (EC 4.2.1.40), encoded by WP_000098250.1 or WP_000211790.1 or A1W5_RS06635.
- L-gulono-1,4-lactone + H2O <-> L-gulonate + H+ in the cytosol. L-Gulono-1,4-lactone lactonohydrolase, encoded by WP_000635528.1.